One subsystem of AGORA 1.03 Corynebacterium striatum ATCC 6940, a genome-scale metabolic model of Corynebacterium striatum ATCC 6940: 12 reactions and 6 genes.

reaction | equation | compartment | EC | gene rule | PMID
Cobinamide adenyltransferase | ATP + Cobinamide + proton <-> Adenosyl cobinamide + triphosphate(5-) | cytosol | 2.5.1.17 | unknown gene | -
Adenosyl cobinamide kinase | Adenosyl cobinamide + ATP -> Adenosyl cobinamide phosphate + ADP + proton | cytosol | 2.7.1.156 | unknown gene | -
Adenosyl cobinamide phosphate guanyltransferase | Adenosyl cobinamide phosphate + GTP + proton -> Adenosine-GDP-cobinamide + Diphosphate | cytosol | 2.7.7.62 | unknown gene | -
Adenosylcobalamin 5-phosphate synthase | Adenosine-GDP-cobinamide + N1-(alpha-D-ribosyl)-5,6-dimethylbenzimidazole -> Adenosylcobalamin + GMP + proton | cytosol | 2.7.8.26 | unknown gene | -
precorrin-8X methylmutase | cobalt-precorrin 8 <-> Cobyrinate | cytosol | 5.4.99.60 | g.1991.peg.1653 | -
precorrin-8X methylmutase | proton + Precorrin 8 -> Hydrogenobyrinate | cytosol | 5.4.99.61 | g.1991.peg.1653 | -
Cobalamin biosynthesis protein CobG | proton + 0.5 O2 + Precorrin 3 A <-> Precorrin 3B | cytosol | - | g.1991.peg.1758 | -
alpha-ribazole 5-phosphate phosphatase | N1-(5-Phospho-alpha-D-ribosyl)-5,6-dimethylbenzimidazole + Water -> hydrogenphosphate + N1-(alpha-D-ribosyl)-5,6-dimethylbenzimidazole | cytosol | 3.1.3.73 | unknown gene | -
sirohydrochlorin cobaltochelatase, irreversible | Co2+ + sirohydrochlorin -> cobalt-precorrin 2 + proton | cytosol | - | g.1991.peg.1696 | -
S adenosyl L methionine uroporphyrinogen III C methyltransferase | S-Adenosyl-L-methionine + Uroporphyrinogen III <-> S-Adenosyl-L-homocysteine + proton + Precorrin 1 | cytosol | - | g.1991.peg.1311 or g.1991.peg.1782 | -
S adenosyl L methionine precorrin 1 C methyltransferase | S-Adenosyl-L-methionine + Precorrin 1 <-> S-Adenosyl-L-homocysteine + dihydrosirohydrochlorin | cytosol | - | g.1991.peg.1311 or g.1991.peg.1782 | -
sirohydrochlorin cobaltochelatase | Co2+ + dihydrosirohydrochlorin -> cobalt-precorrin 2 + 3 proton | cytosol | 4.99.1.3 | 525268.3.peg.317 | -

Genes: g.1991.peg.1653, g.1991.peg.1311, g.1991.peg.1782, g.1991.peg.1758, 525268.3.peg.317, g.1991.peg.1696

Subsystem: Vitamin B12 metabolism